A KEGG organism pathway
Organism: Rickettsia bellii OSU 85-389 (Prokaryotes > Bacteria > Alphaproteobacteria > Rickettsia)
Genes are placed on KEGG's reference pathway by orthology. The organism may not use every step.

[Genes]
A1I_05965: DNA polymerase III subunit epsilon [K02342; EC 2.7.7.7]
dnaE (A1I_07575): DNA polymerase III subunit alpha [K02337; EC 2.7.7.7]
A1I_00665: DNA polymerase III subunits gamma and tau [K02343; EC 2.7.7.7]
A1I_01540: DNA polymerase III subunit delta' [K02341; EC 2.7.7.7]
holA (A1I_01795): DNA polymerase III subunit delta [K02340; EC 2.7.7.7]
A1I_07905: DNA polymerase III subunit chi [K02339; EC 2.7.7.7]
A1I_04260: DNA polymerase III subunit beta [K02338; EC 2.7.7.7]
A1I_04020: replicative DNA helicase [K02314; EC 5.6.2.3]
dnaG (A1I_00625): DNA primase [K02316; EC 2.7.7.101]
A1I_07075: single-strand DNA-binding protein [K03111]
rnhB (A1I_02935): ribonuclease HII [K03470; EC 3.1.26.4]
ligA (A1I_06890): NAD-dependent DNA ligase LigA [K01972; EC 6.5.1.2]

Name of this pathway: DNA replication - Rickettsia bellii OSU 85-389
KEGG pathway rbo03030
Class: Genetic Information Processing > Replication and repair
